Pathway: Biosynthesis of secondary metabolites - Enterobacter bugandensis (part 2 of 3)
KEGG pathway ebg01110
Organism: Enterobacter bugandensis (Prokaryotes > Bacteria > Enterobacteria > Enterobacter)
Genes are placed on KEGG's reference pathway by orthology. The organism may not use every step.

dTDP-L-Rha biosynthesis, Glc-1P => dTDP-L-Rha (module M00793, complete in this genome)
Step 1: D-Glucose 1-phosphate <=> dTDP-glucose. dTTP + D-Glucose 1-phosphate <=> Diphosphate + dTDP-glucose (R02328, EC 2.7.7.24). Catalysed by glucose-1-phosphate thymidylyltransferase: rfbA (FAI37_14555).
Step 2: dTDP-glucose <=> dTDP-4-oxo-6-deoxy-D-glucose. dTDP-glucose <=> dTDP-4-oxo-6-deoxy-D-glucose + H2O (R06513, EC 4.2.1.46). Catalysed by dTDP-glucose 4,6-dehydratase: rfbB (FAI37_14545).
Step 3: dTDP-4-oxo-6-deoxy-D-glucose <=> dTDP-4-dehydro-beta-L-rhamnose (R06514, EC 5.1.3.13). Catalysed by dTDP-4-dehydrorhamnose 3,5-epimerase: rfbC (FAI37_14560).
Step 4: dTDP-4-dehydro-beta-L-rhamnose <=> dTDP-L-rhamnose. dTDP-L-rhamnose + NADP+ <=> dTDP-4-dehydro-beta-L-rhamnose + NADPH + H+ (R02777, EC 1.1.1.133). Catalysed by dTDP-4-dehydrorhamnose reductase: rfbD (FAI37_14550).

Aerobactin biosynthesis, lysine => aerobactin (module M00918, complete in this genome)
Step 1: L-Lysine <=> N6-Hydroxy-L-lysine. L-Lysine + Oxygen + NADPH + H+ <=> N6-Hydroxy-L-lysine + NADP+ + H2O (R00448, EC 1.14.13.59). Catalysed by lysine N6-hydroxylase: FAI37_14855.
Step 2: N6-Hydroxy-L-lysine <=> N6-Acetyl-N6-hydroxy-L-lysine. Acetyl-CoA + N6-Hydroxy-L-lysine <=> CoA + N6-Acetyl-N6-hydroxy-L-lysine (R03168, EC 2.3.1.102). Catalysed by acetyl CoA:N6-hydroxylysine acetyl transferase: FAI37_14865.
Step 3: N6-Acetyl-N6-hydroxy-L-lysine + Citrate <=> N2-Citryl-N6-acetyl-N6-hydroxy-L-lysine. Citrate + N6-Acetyl-N6-hydroxy-L-lysine + ATP <=> N2-Citryl-N6-acetyl-N6-hydroxy-L-lysine + AMP + Diphosphate (R10090, EC 6.3.2.38). Catalysed by N2-citryl-N6-acetyl-N6-hydroxylysine synthase: FAI37_14870.
Step 4: N2-Citryl-N6-acetyl-N6-hydroxy-L-lysine <=> Aerobactin. N2-Citryl-N6-acetyl-N6-hydroxy-L-lysine + N6-Acetyl-N6-hydroxy-L-lysine + ATP <=> Aerobactin + AMP + Diphosphate (R10091, EC 6.3.2.39). Catalysed by aerobactin synthase: FAI37_14860.

Phenylalanine biosynthesis, chorismate => phenylpyruvate => phenylalanine (module M00024, complete in this genome)
Step 1: Chorismate <=> Prephenate (R01715, EC 5.4.99.5). Catalysed by chorismate mutase / prephenate dehydratase: pheA (FAI37_12215); chorismate mutase / prephenate dehydrogenase: tyrA (FAI37_12205).
Step 2: Prephenate <=> Phenylpyruvate. Prephenate <=> Phenylpyruvate + H2O + CO2 (R01373, EC 4.2.1.51). Catalysed by chorismate mutase / prephenate dehydratase: pheA.
Step 3: Phenylpyruvate <=> L-Phenylalanine. L-Phenylalanine + 2-Oxoglutarate <=> Phenylpyruvate + L-Glutamate (R00694, EC 2.6.1.1, 2.6.1.57, 2.6.1.9). Catalysed by aspartate aminotransferase: FAI37_21875; histidinol-phosphate aminotransferase: hisC; aromatic-amino-acid transaminase: FAI37_05030.

Cysteine biosynthesis, serine => cysteine (module M00021, complete in this genome)
Step 1: L-Serine <=> O-Acetyl-L-serine. L-Serine + Acetyl-CoA <=> O-Acetyl-L-serine + CoA (R00586, EC 2.3.1.30). Catalysed by serine O-acetyltransferase: cysE (FAI37_05965).
Step 2: O-Acetyl-L-serine + Hydrogen sulfide <=> L-Cysteine. O-Acetyl-L-serine + Hydrogen sulfide <=> L-Cysteine + Acetate (R00897, EC 2.5.1.47). Catalysed by cysteine synthase: FAI37_01485, cysK (FAI37_13020).

C10-C20 isoprenoid biosynthesis, bacteria (module M00364, complete in this genome)
Step 1: Dimethylallyl diphosphate + Isopentenyl diphosphate <=> Geranyl diphosphate. Dimethylallyl diphosphate + Isopentenyl diphosphate <=> Diphosphate + Geranyl diphosphate (R01658, EC 2.5.1.1). Catalysed by farnesyl diphosphate synthase: ispA (FAI37_01640).
Step 2: Geranyl diphosphate + Isopentenyl diphosphate <=> trans,trans-Farnesyl diphosphate. Geranyl diphosphate + Isopentenyl diphosphate <=> Diphosphate + trans,trans-Farnesyl diphosphate (R02003, EC 2.5.1.10). Catalysed by farnesyl diphosphate synthase: ispA.
Step 3: trans,trans-Farnesyl diphosphate + Isopentenyl diphosphate <=> Geranylgeranyl diphosphate. Reaction R02061. No gene is listed for this step.

Ubiquinone biosynthesis, O2-independent, prokaryotes, chorismate (+ polyprenyl-PP) => ubiquinol (module M00989, partly present)
Step 1: Chorismate <=> 4-Hydroxybenzoate. Reaction R01302 (ubiC), as in step 1 of module M00117.
Step 2: 4-Hydroxybenzoate + all-trans-Polyprenyl diphosphate <=> 4-Hydroxy-3-polyprenylbenzoate. Reaction R05000 (FAI37_05280), as in step 2 of module M00117.
Step 3: 4-Hydroxy-3-polyprenylbenzoate <=> 2-Polyprenylphenol. Reaction R04985 (ubiD, FAI37_11420, FAI37_13480), as in step 3 of module M00117.
Step 4: 2-Polyprenylphenol <=> 2-Polyprenyl-6-hydroxyphenol. 2-Polyprenylphenol + Prephenate + Acceptor <=> 2-Polyprenyl-6-hydroxyphenol + Phenylpyruvate + CO2 + Reduced acceptor (R13439, EC 1.97.1.15). Catalysed by 2-(all-trans-polyprenyl)phenol 6-hydroxylase (prephenate) UbiU: FAI37_09510; 2-(all-trans-polyprenyl)phenol 6-hydroxylase (prephenate) UbiV: FAI37_09505.
Step 5: 2-Polyprenyl-6-hydroxyphenol <=> 2-Polyprenyl-6-methoxyphenol. Reaction R08769 (ubiG), as in step 5 of module M00117.
Step 6: 2-Polyprenyl-6-methoxyphenol <=> 2-Methoxy-6-all-trans-polyprenyl-1,4-benzoquinol. 2-Polyprenyl-6-methoxyphenol + Prephenate + Acceptor <=> 2-Methoxy-6-all-trans-polyprenyl-1,4-benzoquinol + Phenylpyruvate + CO2 + Reduced acceptor (R13440, EC 1.97.1.15). Catalysed by 2-(all-trans-polyprenyl)phenol 6-hydroxylase (prephenate) UbiU: FAI37_09510; 2-(all-trans-polyprenyl)phenol 6-hydroxylase (prephenate) UbiV: FAI37_09505.
Step 7: 2-Methoxy-6-all-trans-polyprenyl-1,4-benzoquinol <=> 5-Methoxy-2-methyl-3-(all-trans-polyprenyl)benzene-1,4-diol. Reaction R09737 (ubiE), as in step 7 of module M00117.
Step 8: 5-Methoxy-2-methyl-3-(all-trans-polyprenyl)benzene-1,4-diol <=> 3-Demethylubiquinol. 5-Methoxy-2-methyl-3-(all-trans-polyprenyl)benzene-1,4-diol + Prephenate + Acceptor <=> 3-Demethylubiquinol + Phenylpyruvate + CO2 + Reduced acceptor (R13441, EC 1.97.1.15). Catalysed by 2-(all-trans-polyprenyl)phenol 6-hydroxylase (prephenate) UbiU: FAI37_09510; 2-(all-trans-polyprenyl)phenol 6-hydroxylase (prephenate) UbiV: FAI37_09505.
Step 9: 3-Demethylubiquinol <=> Ubiquinol. Reaction R12657 (ubiG), as in step 9 of module M00117.

Lysine biosynthesis, DAP aminotransferase pathway, aspartate => lysine (module M00527, partly present)
Step 1: L-Aspartate <=> 4-Phospho-L-aspartate. Reaction R00480 (lysC, thrA, FAI37_07350), as in step 1 of module M00018.
Step 2: 4-Phospho-L-aspartate <=> L-Aspartate 4-semialdehyde. Reaction R02291 (asd), as in step 2 of module M00018.
Step 3: L-Aspartate 4-semialdehyde <=> (2S,4S)-4-Hydroxy-2,3,4,5-tetrahydrodipicolinate. L-Aspartate 4-semialdehyde + Pyruvate <=> (2S,4S)-4-Hydroxy-2,3,4,5-tetrahydrodipicolinate + H2O (R10147, EC 4.3.3.7). Catalysed by 4-hydroxy-tetrahydrodipicolinate synthase: dapA (FAI37_12850), FAI37_18845.
Step 4: (2S,4S)-4-Hydroxy-2,3,4,5-tetrahydrodipicolinate <=> 2,3,4,5-Tetrahydrodipicolinate. 2,3,4,5-Tetrahydrodipicolinate + NAD+ + H2O <=> (2S,4S)-4-Hydroxy-2,3,4,5-tetrahydrodipicolinate + NADH + H+ (R04198, EC 1.17.1.8). Catalysed by 4-hydroxy-tetrahydrodipicolinate reductase: dapB (FAI37_03210). Alternatively: 2,3,4,5-Tetrahydrodipicolinate + NADP+ + H2O <=> (2S,4S)-4-Hydroxy-2,3,4,5-tetrahydrodipicolinate + NADPH + H+ (R04199, EC 1.17.1.8). Catalysed by 4-hydroxy-tetrahydrodipicolinate reductase: dapB.
Step 5: 2,3,4,5-Tetrahydrodipicolinate <=> LL-2,6-Diaminoheptanedioate. Reaction R07613. No gene is listed for this step.
Step 6: LL-2,6-Diaminoheptanedioate <=> meso-2,6-Diaminoheptanedioate (R02735, EC 5.1.1.7). Catalysed by diaminopimelate epimerase: dapF (FAI37_07680).
Step 7: meso-2,6-Diaminoheptanedioate <=> L-Lysine. meso-2,6-Diaminoheptanedioate <=> L-Lysine + CO2 (R00451, EC 4.1.1.20). Catalysed by diaminopimelate decarboxylase: lysA (FAI37_11020).

Ornithine-ammonia cycle (module M00978, partly present)
Step 1: Ammonia <=> L-Glutamine. ATP + L-Glutamate + Ammonia <=> ADP + Orthophosphate + L-Glutamine (R00253, EC 6.3.1.2). Catalysed by glutamine synthetase: FAI37_06990.
Step 2: L-Glutamine <=> Carbamoyl phosphate. 2 ATP + L-Glutamine + HCO3- + H2O <=> 2 ADP + Orthophosphate + L-Glutamate + Carbamoyl phosphate (R00575, EC 6.3.5.5). Catalysed by carbamoyl-phosphate synthase large subunit: carB (FAI37_03200); carbamoyl-phosphate synthase small subunit: carA (FAI37_03205).
Step 3: Carbamoyl phosphate <=> L-Citrulline. Carbamoyl phosphate + L-Ornithine <=> Orthophosphate + L-Citrulline (R01398, EC 2.1.3.3). Catalysed by ornithine carbamoyltransferase: argF (FAI37_04015), argF (FAI37_04060).
Step 4: L-Citrulline <=> N-(L-Arginino)succinate. ATP + L-Citrulline + L-Aspartate <=> AMP + Diphosphate + N-(L-Arginino)succinate (R01954, EC 6.3.4.5). Catalysed by argininosuccinate synthase: argG (FAI37_09435).
Step 5: N-(L-Arginino)succinate <=> L-Arginine. N-(L-Arginino)succinate <=> Fumarate + L-Arginine (R01086, EC 4.3.2.1). Catalysed by argininosuccinate lyase: argH (FAI37_07400).
Step 6: L-Arginine <=> CO2 + Ammonia. Reaction R13308. No gene is listed for this step.

Further reactions
3-Oxo-OPC8-CoA <=> OPC6-CoA. OPC6-CoA + Acetyl-CoA <=> CoA + 3-Oxo-OPC8-CoA (R07891, EC 2.3.1.16). Catalysed by acetyl-CoA acyltransferase: fadA (FAI37_07835), fadI (FAI37_13365).
3-Oxo-OPC6-CoA <=> OPC4-CoA. OPC4-CoA + Acetyl-CoA <=> CoA + 3-Oxo-OPC6-CoA (R07895, EC 2.3.1.16). Catalysed by acetyl-CoA acyltransferase: fadA, fadI.
3-Oxo-OPC4-CoA <=> (+)-7-Isojasmonic acid CoA. (+)-7-Isojasmonic acid CoA + Acetyl-CoA <=> CoA + 3-Oxo-OPC4-CoA (R07899, EC 2.3.1.16). Catalysed by acetyl-CoA acyltransferase: fadA, fadI.
Acetyl-CoA <=> Acetoacetyl-CoA. 2 Acetyl-CoA <=> CoA + Acetoacetyl-CoA (R00238, EC 2.3.1.16, 2.3.1.9). Catalysed by acetyl-CoA C-acetyltransferase: FAI37_06410, FAI37_10980, FAI37_20105; acetyl-CoA acyltransferase: fadA, fadI.
trans-Anhydromevalonate 5-phosphate <=> Isopentenyl phosphate. trans-Anhydromevalonate 5-phosphate <=> Isopentenyl phosphate + CO2 (R12895, EC 4.1.1.126). Catalysed by flavin prenyltransferase: FAI37_11420, FAI37_13480.
2-Phosphoglycolate <=> Glycolate. 2-Phosphoglycolate + H2O <=> Glycolate + Orthophosphate (R01334, EC 3.1.3.18). Catalysed by phosphoglycolate phosphatase: FAI37_08495.
Hydrogen peroxide <=> Oxygen. 2 Hydrogen peroxide <=> Oxygen + 2 H2O (R00009, EC 1.11.1.6). Catalysed by catalase: FAI37_01945, katE (FAI37_20250).
Glyoxylate + L-Glutamate <=> 2-Oxoglutarate + Glycine. Glycine + 2-Oxoglutarate <=> Glyoxylate + L-Glutamate (R00372, EC 2.6.1.-). Catalysed by 2-aminoadipate transaminase: FAI37_11900.
Glycine <=> L-Serine. 5,10-Methylenetetrahydrofolate + Glycine + H2O <=> Tetrahydrofolate + L-Serine (R00945, EC 2.1.2.1). Catalysed by glycine hydroxymethyltransferase: FAI37_12460.
Hydroxypyruvate <=> D-Glycerate. D-Glycerate + NAD+ <=> Hydroxypyruvate + NADH + H+ (R01388, EC 1.1.1.81). Catalysed by glyoxylate/hydroxypyruvate/2-ketogluconate reductase: ghrB (FAI37_05690); glyoxylate/hydroxypyruvate reductase: ghrA (FAI37_21320).
Hydroxypyruvate <=> D-Glycerate. D-Glycerate + NADP+ <=> Hydroxypyruvate + NADPH + H+ (R01392, EC 1.1.1.79, 1.1.1.81). Catalysed by glyoxylate/hydroxypyruvate/2-ketogluconate reductase: ghrB; glyoxylate/hydroxypyruvate reductase: ghrA.
Glycine <=> Ammonia. Glycine + Tetrahydrofolate + NAD+ <=> 5,10-Methylenetetrahydrofolate + Ammonia + CO2 + NADH + H+ (R01221, EC 1.4.1.27). Catalysed by glycine cleavage system P protein (glycine dehydrogenase): gcvP (FAI37_10835); dihydrolipoyl dehydrogenase: lpdA (FAI37_02840); glycine cleavage system T protein (aminomethyltransferase): gcvT (FAI37_10825); glycine cleavage system H protein: gcvH (FAI37_10830).
3,4-Dihydroxy-L-phenylalanine <=> 4,5-seco-Dopa. 3,4-Dihydroxy-L-phenylalanine + Oxygen <=> 4,5-seco-Dopa (R08836, EC 1.13.11.-). Catalysed by 4,5-DOPA dioxygenase extradiol: ygiD (FAI37_10120).
D-Fructose 6-phosphate <=> D-Mannose 6-phosphate. D-Mannose 6-phosphate <=> D-Fructose 6-phosphate (R00772, EC 5.3.1.8). Catalysed by mannose-6-phosphate isomerase: manA (FAI37_19485).
D-Mannose 6-phosphate <=> D-Mannose 1-phosphate (R01818, EC 5.4.2.8). Catalysed by phosphomannomutase: cpsG (FAI37_14490).
D-Mannose 1-phosphate <=> GDP-mannose. GTP + D-Mannose 1-phosphate <=> Diphosphate + GDP-mannose (R00885, EC 2.7.7.13). Catalysed by mannose-1-phosphate guanylyltransferase: cpsB (FAI37_14485).
L-Galactose <=> L-Galactono-1,4-lactone. L-Galactose + NAD+ <=> L-Galactono-1,4-lactone + NADH + H+ (R07675, EC 1.1.1.122). Catalysed by D-threo-aldose 1-dehydrogenase: FAI37_06285.
Indoleglycerol phosphate <=> Indole. Indoleglycerol phosphate <=> Indole + D-Glyceraldehyde 3-phosphate (R02340, EC 4.2.1.20). Catalysed by tryptophan synthase alpha chain: trpA; tryptophan synthase beta chain: trpB.
L-Methionine <=> S-Adenosyl-L-methionine. Orthophosphate + Diphosphate + S-Adenosyl-L-methionine <=> ATP + L-Methionine + H2O (R00177, EC 2.5.1.6). Catalysed by S-adenosylmethionine synthetase: metK (FAI37_10620).
Prephenate <=> L-Arogenate. Oxaloacetate + L-Arogenate <=> L-Aspartate + Prephenate (R01731, EC 2.6.1.57). Catalysed by aromatic-amino-acid transaminase: FAI37_05030.
L-Arogenate <=> L-Phenylalanine. L-Arogenate <=> L-Phenylalanine + H2O + CO2 (R00691, EC 4.2.1.51). Catalysed by chorismate mutase / prephenate dehydratase: pheA.
L-Lysine <=> Cadaverine. L-Lysine <=> Cadaverine + CO2 (R00462, EC 4.1.1.18). Catalysed by lysine decarboxylase: FAI37_02465.
L-Glutamate + L-Cysteine => gamma-L-Glutamyl-L-cysteine. ATP + L-Glutamate + L-Cysteine <=> ADP + Orthophosphate + gamma-L-Glutamyl-L-cysteine (R00894, EC 6.3.2.2). Catalysed by glutamate---cysteine ligase: gshA (FAI37_11710).
trans,trans-Farnesyl diphosphate <=> di-trans,poly-cis-Undecaprenyl diphosphate. trans,trans-Farnesyl diphosphate + 8 Isopentenyl diphosphate <=> di-trans,poly-cis-Undecaprenyl diphosphate + 8 Diphosphate (R06447, EC 2.5.1.31). Catalysed by undecaprenyl diphosphate synthase: ispU (FAI37_02525).
trans,trans-Farnesyl diphosphate <=> all-trans-Octaprenyl diphosphate. trans,trans-Farnesyl diphosphate + 5 Isopentenyl diphosphate <=> all-trans-Octaprenyl diphosphate + 5 Diphosphate (R09248, EC 2.5.1.90). Catalysed by octaprenyl-diphosphate synthase: ispB (FAI37_09350).
Acyl-carrier protein + Malonyl-CoA <=> Malonyl-[acyl-carrier protein]. Malonyl-CoA + Acyl-carrier protein <=> CoA + Malonyl-[acyl-carrier protein] (R01626, EC 2.3.1.39). Catalysed by [acyl-carrier-protein] S-malonyltransferase: fabD (FAI37_21015).
Acetyl-CoA <=> Malonyl-CoA. ATP + Acetyl-CoA + HCO3- <=> ADP + Orthophosphate + Malonyl-CoA (R00742, EC 6.4.1.2). Catalysed by acetyl-CoA carboxylase, biotin carboxylase subunit: accC (FAI37_08995); acetyl-CoA carboxylase carboxyl transferase subunit alpha: accA (FAI37_02470); acetyl-CoA carboxylase carboxyl transferase subunit beta: accD (FAI37_13455); acetyl-CoA carboxylase biotin carboxyl carrier protein: accB (FAI37_09000).
Acetaldehyde <=> Acetate. Acetaldehyde + NAD+ + H2O <=> Acetate + NADH + H+ (R00710, EC 1.2.1.3). Catalysed by aldehyde dehydrogenase (NAD+): FAI37_03795.
Acetate <=> Acetyl-CoA. ATP + Acetate + CoA <=> AMP + Diphosphate + Acetyl-CoA (R00235, EC 6.2.1.1). Catalysed by acetyl-CoA synthetase: acs (FAI37_04940).
Propanoyl-CoA + Acetyl-CoA <=> 2-Methylacetoacetyl-CoA. Propanoyl-CoA + Acetyl-CoA <=> CoA + 2-Methylacetoacetyl-CoA (R00927, EC 2.3.1.16). Catalysed by acetyl-CoA acyltransferase: fadA, fadI.
cis-beta-D-Glucosyl-2-hydroxycinnamate <=> cis-2-Hydroxycinnamate. cis-beta-D-Glucosyl-2-hydroxycinnamate + H2O <=> cis-2-Hydroxycinnamate + D-Glucose (R04998, EC 3.2.1.21). Catalysed by beta-glucosidase: bglX (FAI37_14155).
Acetaldehyde <=> Acetate. Acetaldehyde + NADP+ + H2O <=> Acetate + NADPH + H+ (R00711, EC 1.2.1.-). Catalysed by aldehyde dehydrogenase: FAI37_05885.
Malonyl-CoA <=> Dodecanoyl-[acyl-carrier protein]. Malonyl-CoA + Acetyl-CoA <=> Dodecanoyl-[acyl-carrier protein] (R11671). Catalysed by 3-oxoacyl-[acyl-carrier protein] reductase: FAI37_00675, fabG (FAI37_08165), fabG (FAI37_21010); enoyl-[acyl-carrier protein] reductase I: fabI (FAI37_16770); [acyl-carrier-protein] S-malonyltransferase: fabD.
L-Aspartate <=> Oxaloacetate. L-Aspartate + 2-Oxoglutarate <=> Oxaloacetate + L-Glutamate (R00355, EC 2.6.1.1). Catalysed by aspartate aminotransferase: FAI37_21875.
Oxaloacetate <=> Phosphoenolpyruvate. ATP + Oxaloacetate <=> ADP + Phosphoenolpyruvate + CO2 (R00341, EC 4.1.1.49). Catalysed by phosphoenolpyruvate carboxykinase (ATP): pckA (FAI37_08410).
Pyruvate <=> Phosphoenolpyruvate. ATP + Pyruvate + H2O <=> AMP + Phosphoenolpyruvate + Orthophosphate (R00199, EC 2.7.9.2). Catalysed by pyruvate, water dikinase: ppsA (FAI37_20045).
Pyruvate <=> Phosphoenolpyruvate. ATP + Pyruvate <=> ADP + Phosphoenolpyruvate (R00200, EC 2.7.1.40). Catalysed by pyruvate kinase: pyk (FAI37_15545), pykF (FAI37_19845).
Pyruvate <=> Acetyl-CoA. Pyruvate + CoA + NAD+ <=> Acetyl-CoA + CO2 + NADH + H+ (R00209, EC 1.2.1.104). Catalysed by pyruvate dehydrogenase E1 component: aceE (FAI37_02850); dihydrolipoyl dehydrogenase: lpdA; pyruvate dehydrogenase E2 component (dihydrolipoyllysine-residue acetyltransferase): aceF (FAI37_02845).
Pyruvate <=> Acetyl-CoA. 2 Reduced ferredoxin + Acetyl-CoA + CO2 + 2 H+ <=> 2 Oxidized ferredoxin + Pyruvate + CoA (R01196, EC 1.2.7.1). Catalysed by pyruvate-ferredoxin/flavodoxin oxidoreductase: nifJ (FAI37_17345).
4-Coumarate <=> 4-Hydroxystyrene. 4-Coumarate <=> 4-Hydroxystyrene + CO2 (R02952, EC 4.1.1.102). Catalysed by flavin prenyltransferase: FAI37_11420, FAI37_13480.
Sinapyl alcohol <=> Syringyl lignin (R03919, EC 1.11.1.21). Catalysed by catalase-peroxidase: katG (FAI37_07360).
Dopamine <=> 3,4-Dihydroxyphenylacetaldehyde. Dopamine + H2O + Oxygen <=> 3,4-Dihydroxyphenylacetaldehyde + Ammonia + Hydrogen peroxide (R04300, EC 1.4.3.21). Catalysed by primary-amine oxidase: tynA (FAI37_18955).
L-Tyrosine <=> 3-(4-Hydroxyphenyl)pyruvate. L-Tyrosine + 2-Oxoglutarate <=> 3-(4-Hydroxyphenyl)pyruvate + L-Glutamate (R00734, EC 2.6.1.1, 2.6.1.57, 2.6.1.9). Catalysed by aspartate aminotransferase: FAI37_21875; histidinol-phosphate aminotransferase: hisC; aromatic-amino-acid transaminase: FAI37_05030.
Coniferyl alcohol <=> Guaiacyl lignin (R02596, EC 1.11.1.21). Catalysed by catalase-peroxidase: katG.
4-Coumaryl alcohol <=> p-Hydroxyphenyl lignin (R04007, EC 1.11.1.21). Catalysed by catalase-peroxidase: katG.
Dimethylallyl diphosphate <=> tRNA containing 6-isopentenyladenosine. Dimethylallyl diphosphate + tRNA adenine <=> Diphosphate + tRNA containing 6-isopentenyladenosine (R01122, EC 2.5.1.75). Catalysed by tRNA dimethylallyltransferase: miaA (FAI37_04530).
Dimethylallyl diphosphate <=> 1-Hydroxy-2-methyl-2-butenyl 4-diphosphate. Dimethylallyl diphosphate + 2 Oxidized ferredoxin + H2O <=> 1-Hydroxy-2-methyl-2-butenyl 4-diphosphate + 2 Reduced ferredoxin + 2 H+ (R08210, EC 1.17.7.4). Catalysed by 4-hydroxy-3-methylbut-2-en-1-yl diphosphate reductase: ispH.
Menaquinone <=> Menaquinol. Menaquinone + H+ + NADH <=> Menaquinol + NAD+ (R02964, EC 1.6.5.2). Catalysed by NAD(P)H dehydrogenase (quinone): FAI37_18820; NAD(P)H dehydrogenase (quinone): wrbA (FAI37_21450); NAD(P)H dehydrogenase (quinone): FAI37_04345.
Isochorismate <=> (2S,3S)-2,3-Dihydro-2,3-dihydroxybenzoate. Isochorismate + H2O <=> (2S,3S)-2,3-Dihydro-2,3-dihydroxybenzoate + Pyruvate (R03037, EC 3.3.2.1). Catalysed by bifunctional isochorismate lyase / aryl carrier protein: FAI37_00710.
(2S,3S)-2,3-Dihydro-2,3-dihydroxybenzoate <=> 2,3-Dihydroxybenzoate. (2S,3S)-2,3-Dihydro-2,3-dihydroxybenzoate + NAD+ <=> 2,3-Dihydroxybenzoate + NADH + H+ (R01505, EC 1.3.1.28). Catalysed by 2,3-dihydro-2,3-dihydroxybenzoate dehydrogenase: dhbA (FAI37_00705).
2,3-Dihydroxybenzoate <=> Enterochelin. 6 ATP + 3 2,3-Dihydroxybenzoate + 3 L-Serine <=> Enterochelin + 6 AMP + 6 Diphosphate (R07644, EC 6.3.2.14). Catalysed by bifunctional isochorismate lyase / aryl carrier protein: FAI37_00710; enterobactin synthetase component D / holo-[acyl-carrier protein] synthase: entD (FAI37_00770); 2,3-dihydroxybenzoate---[aryl-carrier protein] ligase: entE (FAI37_00715); L-serine---[L-seryl-carrier protein] ligase: entF (FAI37_00750).
Phylloquinol <=> Phylloquinone. Phylloquinone + NADH + H+ <=> Phylloquinol + NAD+ (R03816, EC 1.6.5.2). Catalysed by NAD(P)H dehydrogenase (quinone): FAI37_18820; NAD(P)H dehydrogenase (quinone): wrbA; NAD(P)H dehydrogenase (quinone): FAI37_04345.
(S)-2-Acetolactate <=> (R)-Acetoin. (S)-2-Acetolactate <=> (R)-Acetoin + CO2 (R02948, EC 4.1.1.5). Catalysed by acetolactate decarboxylase: budA (FAI37_00895).
Diacetyl <=> (S)-Acetoin. Diacetyl + NADH + H+ <=> (S)-Acetoin + NAD+ (R09078, EC 1.1.1.304). Catalysed by meso-butanediol dehydrogenase / (S,S)-butanediol dehydrogenase / diacetyl reductase: FAI37_00885.
L-Valine <=> 3-Methyl-2-oxobutanoic acid. L-Valine + Pyruvate <=> 3-Methyl-2-oxobutanoic acid + L-Alanine (R01215, EC 2.6.1.66). Catalysed by valine--pyruvate aminotransferase: avtA (FAI37_05795); alanine-synthesizing transaminase: FAI37_13610.
2-Oxoglutarate <=> Succinyl-CoA. 2-Oxoglutarate + CoA + NAD+ <=> Succinyl-CoA + CO2 + NADH + H+ (R08549, EC 1.2.1.105). Catalysed by 2-oxoglutarate dehydrogenase E1 component: sucA (FAI37_00160); dihydrolipoyl dehydrogenase: lpdA; 2-oxoglutarate dehydrogenase E2 component (dihydrolipoamide succinyltransferase): odhB (FAI37_00155).
L-Glutamate <=> 2-Oxoglutarate. 2 L-Glutamate + NADP+ <=> L-Glutamine + 2-Oxoglutarate + NADPH + H+ (R00114, EC 1.4.1.13). Catalysed by glutamate synthase (NADPH) large chain: gltB (FAI37_09180); glutamate synthase (NADPH) small chain: FAI37_09175.
L-Glutamate <=> L-Glutamyl 5-phosphate. ATP + L-Glutamate <=> ADP + L-Glutamyl 5-phosphate (R00239, EC 2.7.2.11). Catalysed by glutamate 5-kinase: proB (FAI37_02005).
L-Glutamate <=> N-Acetyl-L-glutamate. Acetyl-CoA + L-Glutamate <=> CoA + N-Acetyl-L-glutamate (R00259, EC 2.3.1.1). Catalysed by amino-acid N-acetyltransferase: FAI37_11125.
N-Acetyl-L-glutamate <=> N-Acetyl-L-glutamate 5-phosphate. ATP + N-Acetyl-L-glutamate <=> ADP + N-Acetyl-L-glutamate 5-phosphate (R02649, EC 2.7.2.8). Catalysed by acetylglutamate kinase: argB (FAI37_07395).
L-Glutamate + L-Aspartate 4-semialdehyde <=> 2-Oxoglutarate + L-2,4-Diaminobutanoate (R06977, EC 2.6.1.76). Catalysed by diaminobutyrate-2-oxoglutarate transaminase: FAI37_14250.
Links L-2,4-Diaminobutanoate and 1,3-Diaminopropane. L-2,4-Diaminobutanoate <=> 1,3-Diaminopropane + CO2 (R07650, EC 4.1.1.86). Catalysed by L-2,4-diaminobutyrate decarboxylase: FAI37_14245.
Uroporphyrinogen I <=> Coproporphyrinogen I. Uroporphyrinogen I <=> Coproporphyrinogen I + 4 CO2 (R04972, EC 4.1.1.37). Catalysed by uroporphyrinogen decarboxylase: hemE.
Heme <=> Heme O. Heme + H2O + trans,trans-Farnesyl diphosphate <=> Heme O + Diphosphate (R07411, EC 2.5.1.141). Catalysed by heme o synthase: cyoE (FAI37_01605).
3-Phospho-D-glycerate <=> 3-Phospho-D-glyceroyl phosphate. ATP + 3-Phospho-D-glycerate <=> ADP + 3-Phospho-D-glyceroyl phosphate (R01512, EC 2.7.2.3). Catalysed by phosphoglycerate kinase: FAI37_10745.
3-Phospho-D-glycerate <=> 3-Phosphonooxypyruvate. 3-Phospho-D-glycerate + NAD+ <=> 3-Phosphonooxypyruvate + NADH + H+ (R01513, EC 1.1.1.95). Catalysed by D-3-phosphoglycerate dehydrogenase / 2-oxoglutarate reductase: serA (FAI37_10785).
L-Serine <=> Pyruvate. L-Serine <=> Pyruvate + Ammonia (R00220, EC 4.3.1.17, 4.3.1.19). Catalysed by L-serine dehydratase: FAI37_11195, sdaA (FAI37_15875); threonine dehydratase: ilvA (FAI37_07515), tdcB (FAI37_09650).
L-Serine <=> O-Phospho-L-serine. O-Phospho-L-serine + H2O <=> L-Serine + Orthophosphate (R00582, EC 3.1.3.3). Catalysed by phosphoserine phosphatase: FAI37_03410.
O-Phospho-L-serine <=> 3-Phosphonooxypyruvate. O-Phospho-L-serine + 2-Oxoglutarate <=> 3-Phosphonooxypyruvate + L-Glutamate (R04173, EC 2.6.1.52). Catalysed by phosphoserine aminotransferase: serC (FAI37_21975).
L-Serine <=> L-Cysteine. L-Serine + Hydrogen sulfide <=> L-Cysteine + H2O (R00891, EC 4.2.1.22). Catalysed by cystathionine beta-synthase: FAI37_19835.
L-Serine <=> L-Cystathionine. L-Serine + L-Homocysteine <=> L-Cystathionine + H2O (R01290, EC 4.2.1.22). Catalysed by cystathionine beta-synthase: FAI37_19835.
L-Cystathionine <=> L-Cysteine. L-Cystathionine + H2O <=> L-Cysteine + Ammonia + 2-Oxobutanoate (R01001, EC 4.4.1.1). Catalysed by cystathionine gamma-lyase: FAI37_19840.
L-Cystathionine <=> L-Homocysteine. L-Cystathionine + H2O <=> L-Homocysteine + Ammonia + Pyruvate (R01286, EC 4.4.1.13). Catalysed by cysteine-S-conjugate beta-lyase: metC (FAI37_10290); cysteine-S-conjugate beta-lyase: FAI37_19520.
L-Homocysteine <=> L-Methionine. 5-Methyltetrahydrofolate + L-Homocysteine <=> Tetrahydrofolate + L-Methionine (R00946, EC 2.1.1.13). Catalysed by 5-methyltetrahydrofolate--homocysteine methyltransferase: metH (FAI37_05390).
2-(2'-Methylthio)ethylmalic acid <=> 3-(2'-Methylthio)ethylmalic acid (R08620, EC 4.2.1.170). Catalysed by 3-isopropylmalate/(R)-2-methylmalate dehydratase large subunit: leuC.
2-Oxo-5-methylthiopentanoic acid <=> Homomethionine. 2-Oxo-5-methylthiopentanoic acid + L-Amino acid <=> Homomethionine + 2-Oxo acid (R08622, EC 2.6.1.-). Catalysed by branched-chain amino acid aminotransferase: ilvE.
L-Homocysteine <=> L-Methionine. 5-Methyltetrahydropteroyltri-L-glutamate + L-Homocysteine <=> Tetrahydropteroyltri-L-glutamate + L-Methionine (R04405, EC 2.1.1.14). Catalysed by 5-methyltetrahydropteroyltriglutamate--homocysteine methyltransferase: metE (FAI37_07765), FAI37_18710.
L-Homocysteine <=> L-Methionine. S-Methyl-L-methionine + L-Homocysteine <=> 2 L-Methionine (R11063, EC 2.1.1.10). Catalysed by homocysteine S-methyltransferase: mmuM (FAI37_01925).
D-Glycerate <=> 2-Phospho-D-glycerate. D-Glycerate + ATP <=> 2-Phospho-D-glycerate + ADP (R08572, EC 2.7.1.165). Catalysed by glycerate 2-kinase: FAI37_11250.
2-Phospho-D-glycerate <=> Phosphoenolpyruvate. 2-Phospho-D-glycerate <=> Phosphoenolpyruvate + H2O (R00658, EC 4.2.1.11). Catalysed by enolase 1/2/3: FAI37_11280.
2-Phospho-D-glycerate <=> 3-Phospho-D-glycerate (R01518, EC 5.4.2.11, 5.4.2.12). Catalysed by 2,3-bisphosphoglycerate-dependent phosphoglycerate mutase: gpmA (FAI37_00015); 2,3-bisphosphoglycerate-independent phosphoglycerate mutase: gpmM (FAI37_05990); 2,3-bisphosphoglycerate-dependent phosphoglycerate mutase: gpmB (FAI37_03365).
Ammonia <=> Carbamoyl phosphate. ATP + Ammonia + HCO3- <=> ADP + Carbamoyl phosphate + H2O (R00150, EC 2.7.2.2). Catalysed by carbamate kinase: arcC (FAI37_04055), FAI37_11850.
Ammonia <=> L-Glutamine. L-Glutamine + H2O <=> L-Glutamate + Ammonia (R00256, EC 3.5.1.2, 6.3.5.5). Catalysed by glutaminase: glsB (FAI37_18270); carbamoyl-phosphate synthase large subunit: carB; carbamoyl-phosphate synthase small subunit: carA.
L-Proline <=> (S)-1-Pyrroline-5-carboxylate. L-Proline + NAD+ <=> (S)-1-Pyrroline-5-carboxylate + NADH + H+ (R01248, EC 1.5.1.2). Catalysed by pyrroline-5-carboxylate reductase: proC (FAI37_01815).
L-Proline <=> (S)-1-Pyrroline-5-carboxylate. L-Proline + NADP+ <=> (S)-1-Pyrroline-5-carboxylate + NADPH + H+ (R01251, EC 1.5.1.2). Catalysed by pyrroline-5-carboxylate reductase: proC.
L-Proline <=> (S)-1-Pyrroline-5-carboxylate. L-Proline + Quinone <=> (S)-1-Pyrroline-5-carboxylate + Hydroquinone (R01253, EC 1.5.5.2). Catalysed by RHH-type transcriptional regulator, proline utilization regulon repressor / proline dehydrogenase / delta 1-pyrroline-5-carboxylate dehydrogenase: putA (FAI37_21390).
ATP + Glycerol <=> ADP + sn-Glycerol 3-phosphate (R00847, EC 2.7.1.30). Catalysed by glycerol kinase: glpK (FAI37_07280).
Links Glycerol and Glycerone. Glycerol + NAD+ <=> Glycerone + NADH + H+ (R01034, EC 1.1.1.6). Catalysed by glycerol dehydrogenase: FAI37_07365.
ATP + Glycerone <=> ADP + Glycerone phosphate (R01011, EC 2.7.1.29). Catalysed by glycerone kinase: dhaK (FAI37_09195).
Links D-Glyceraldehyde and D-Glycerate. D-Glyceraldehyde + NAD+ + H2O <=> D-Glycerate + NADH + H+ (R01752, EC 1.2.1.3). Catalysed by aldehyde dehydrogenase (NAD+): FAI37_03795.
Phosphatidate <=> CDP-diacylglycerol. CDP-diacylglycerol + H2O <=> CMP + Phosphatidate (R01797, EC 3.6.1.26). Catalysed by CDP-diacylglycerol pyrophosphatase: FAI37_07240.
CDP-diacylglycerol <=> Phosphatidylserine. CDP-diacylglycerol + L-Serine <=> CMP + Phosphatidylserine (R01800, EC 2.7.8.8). Catalysed by CDP-diacylglycerol---serine O-phosphatidyltransferase: pssA (FAI37_12285).
Phosphatidylserine <=> Phosphatidylethanolamine. Phosphatidylserine <=> Phosphatidylethanolamine + CO2 (R02055, EC 4.1.1.65). Catalysed by phosphatidylserine decarboxylase: psd (FAI37_04585).
Phosphatidate <=> CDP-diacylglycerol. CTP + Phosphatidate <=> Diphosphate + CDP-diacylglycerol (R01799, EC 2.7.7.41). Catalysed by phosphatidate cytidylyltransferase: cdsA (FAI37_02520).
Phosphatidate <=> 1-Acyl-sn-glycerol 3-phosphate. Phosphatidate + CoA <=> 1-Acyl-sn-glycerol 3-phosphate + Acyl-CoA (R02241, EC 2.3.1.51). Catalysed by 1-acyl-sn-glycerol-3-phosphate acyltransferase: plsC (FAI37_10250).
1,2-Diacyl-sn-glycerol <=> Phosphatidate. ATP + 1,2-Diacyl-sn-glycerol <=> ADP + Phosphatidate (R02240, EC 2.7.1.107). Catalysed by diacylglycerol kinase (ATP): FAI37_05095.
Phosphatidylcholine <=> (9Z,12Z,15Z)-Octadecatrienoic acid. Phosphatidylcholine + H2O <=> 1-Acyl-sn-glycero-3-phosphocholine + (9Z,12Z,15Z)-Octadecatrienoic acid (R07859, EC 3.1.1.4). Catalysed by phospholipase A1/A2: pldA (FAI37_07725).
